Biosynthesis of unsaturated fatty acids in Listeria monocytogenes SLCC7179
Subsystem of Path2Models BMID000000142397, a genome-scale metabolic model of Listeria monocytogenes SLCC7179. It holds 5 reactions and 7 genes.
The model assigns no subsystems; reactions are grouped by the KEGG pathway of their KEGG reaction, so a group may be only a fragment of its pathway. Arrows are two-way because the pipeline did not curate directions.

1. R07765 (MNXR1839_i), EC 1.3.1.93
   H(+) + NADH(2-) + (2E)-Octadecenoyl-[acp] ⇌ Octadecanoyl-[acyl-carrier protein] + NAD(+)  (intracellular)
   Genes: LMOSLCC7179_0950 or LMOSLCC7179_0791

2. R07764 (MNXR148_i), EC 4.2.1.134
   H2O + (2E)-Octadecenoyl-[acp] ⇌ 3-Hydroxyoctadecanoyl-[acp]  (intracellular)
   Genes: LMOSLCC7179_2436

3. R07763 (MNXR192_i), EC 1.1.1.100
   H(+) + 3-Oxostearoyl-[acp] + NADPH ⇌ 3-Hydroxyoctadecanoyl-[acp] + NADP(+)  (intracellular)
   Genes: LMOSLCC7179_1366 or LMOSLCC7179_1780 or LMOSLCC7179_2785

4. R07759 (MNXR60504_i), EC 1.1.1.-, 1.1.1.211, 1.1.1.330
   H(+) + 3-oxooctadecanoyl-CoA(4-) + NADPH ⇌ 3-hydroxyoctadecanoyl-CoA(4-) + NADP(+)  (intracellular)
   Genes: LMOSLCC7179_1366 or LMOSLCC7179_1780 or LMOSLCC7179_2785

5. R07762 (MNXR36453_i), EC 2.3.1.179, 2.3.1.199, 2.3.1.41
   CO(2) + 3-Oxostearoyl-[acp] + holo-[acyl-carrier protein] ⇌ carboxyacetyl-[acyl-carrier protein] + palmitoyl-[acyl-carrier protein]  (intracellular)
   Genes: LMOSLCC7179_2179

Genes: LMOSLCC7179_0950, LMOSLCC7179_0791, LMOSLCC7179_2436, LMOSLCC7179_2179, LMOSLCC7179_1366, LMOSLCC7179_1780, LMOSLCC7179_2785